EMBL GEMs Bordetella genomosp 13 AU7206: Other Amino Acid Metabolism
Organism: Bordetella genomosp 13 AU7206
3 reactions and 6 genes.
The model file names no subsystems; reactions are grouped by the subsystem or pathway that their identifiers have in BiGG, VMH, KEGG or MetaCyc, so a group may be only a fragment of its pathway.

- Choline + NAD+ => Betaine aldehyde + H+ + NADH in the cytosol. Choline dehydrogenase (EC 1.1.1.1), encoded by WP_086080654.1 or WP_086080679.1.
- D-Alanine + H2O + O2 => Hydrogen peroxide + Ammonium + Pyruvate in the cytosol. D amino acid oxidase (EC 1.4.3.3), encoded by WP_086076770.1.
- L-Alanine + Reduced glutathione => Cys-Gly + 5 L Glutamyl L alanine in the cytosol. G glutamyltransferase (EC 2.3.2.2), encoded by WP_086077669.1 or (WP_086077698.1 and WP_086080944.1).